MegaModel for ASV00594;seqs=30734;samples=210 from 1 members (ModelSEED/MicrobiomeNotebooks): Glycine and Serine Metabolism
Organism: [Eubacterium] siraeum DSM 15702
3 reactions and 2 genes.
The model file names no subsystems; reactions are grouped by the subsystem or pathway that their identifiers have in BiGG, VMH, KEGG or MetaCyc, so a group may be only a fragment of its pathway.

1. Phosphoserine Transaminase (PSERT), EC 2.6.1.52
   3-phosphonatooxypyruvate(3-) + L-glutamate => O-Phospho-L-serine + 2-Oxoglutarate  (cytosol)
   Genes: 428128.7.1268_2.peg

2. Phosphoserine Phosphatase (L-Serine) (PSP_L), EC 3.1.3.3
   H2O + O-Phospho-L-serine => phosphate + L-serine  (cytosol)

3. Glycine Hydroxymethyltransferase, Reversible (GHMT2r), EC 2.1.2.1
   L-serine + 5,6,7,8-Tetrahydrofolate <=> 5,10-Methylenetetrahydrofolate + Glycine + H2O  (cytosol)
   Genes: 428128.7.466.peg

Genes: 428128.7.466.peg, 428128.7.1268_2.peg